Thiamine metabolism in Alloprevotella tannerae ATCC 51259
Subsystem of 626522.3 (emmamglass/bacterialvaginosis_interactions), a genome-scale metabolic model of Alloprevotella tannerae ATCC 51259. It holds 7 reactions and 9 genes.
The model file names no subsystems; reactions are grouped by the subsystem or pathway that their identifiers have in BiGG, VMH, KEGG or MetaCyc, so a group may be only a fragment of its pathway.
The model names genes by KEGG entries, such as alq:C7Y71_004165. These are probably homologs, not this organism's own genes.

1. 1-Deoxy-D-Xylulose-5-Phosphate Synthase (rxn27845_c), EC 2.2.1.7
   Glyceraldehyde3-phosphate + Pyruvate + H+ => CO2 + 1-deoxy-D-xylulose5-phosphate  (cytosol)
   Genes: alq:C7Y71_004165

2. Hydroxymethylpyrimidine Kinase (Phosphorylating) (rxn28046_c), EC 2.7.1.49
   Toxopyrimidine + ATP <=> ADP + H+ + 4-Amino-5-phosphomethyl-2-methylpyrimidine  (cytosol)
   Genes: pru:PRU_2766 or pro:HMPREF0669_01622

3. Hydroxymethylpyrimidine Phosphokinase (rxn28109_c), EC 2.7.4.7
   4-Amino-5-phosphomethyl-2-methylpyrimidine + ATP <=> ADP + 4-Amino-2-methyl-5-diphosphomethylpyrimidine  (cytosol)
   Genes: pru:PRU_2766 or pro:HMPREF0669_01622

4. Tmp-Ppase (rxn29006_c), EC 2.5.1.3
   4-Methyl-5--2-phosphoethyl-thiazole + 4-Amino-2-methyl-5-diphosphomethylpyrimidine + H+ <=> PPi + Thiamine phosphate  (cytosol)
   Genes: bfr:BF2535

5. Rxnqt-4191.D (rxn33098_c), EC 3.1.3.-, 3.1.3.100, 3.1.3.2
   Thiamine phosphate + H2O => Thiamin + Phosphate + H+  (cytosol)
   Genes: psuu:Psuf_007680 or llm:llmg_1854 or bvu:BVU_1493 or alq:C7Y71_008355

6. Thiamin Diphosphate Phosphohydrolase (rxn31790_c), EC 3.6.1.15
   TPP + H2O <=> Phosphate + H+ + Thiamine phosphate  (cytosol)
   Genes: psuu:Psuf_007680 or alq:C7Y71_008355

7. ATP:thiamin-phosphate phosphotransferase (rxn38718_c), EC 2.7.4.16
   ATP + Thiamine phosphate => ADP + TPP  (cytosol)
   Genes: alq:C7Y71_005120

Genes: psuu:Psuf_007680, llm:llmg_1854, bvu:BVU_1493, alq:C7Y71_008355, alq:C7Y71_004165, alq:C7Y71_005120, bfr:BF2535, pru:PRU_2766, pro:HMPREF0669_01622